HOT1A3_5OrMore_nogap_model_SEED_model (wosnat/HOT1A3-model): Nicotinate and nicotinamide metabolism
Organism: an organism or community that the file does not name
10 reactions and 9 genes.
The model file names no subsystems; reactions are grouped by the subsystem or pathway that their identifiers have in BiGG, VMH, KEGG or MetaCyc, so a group may be only a fragment of its pathway.

reaction | equation | compartment | EC | gene rule | PMID
NADPH:NAD+ oxidoreductase (B-specific) | NAD + NADPH => NADH + NADP | cytosol_0 | 1.6.1.1, 1.6.1.2, 1.6.1.3 | ACZ81_RS16255 | -
ATP:NAD+ 2'-phosphotransferase | ATP + NAD <=> NADP + ADP + H+ | cytosol_0 | 2.7.1.23 | ACZ81_RS06990 | -
NAD+ phosphohydrolase | H2O + NAD => AMP + 2 H+ + Nicotinamide ribonucleotide | cytosol_0 | 3.6.1.22, 3.6.1.9 | ACZ81_RS18345 | -
Nicotinamide ribonucleotide phosphohydrolase | H2O + Nicotinamide ribonucleotide => Phosphate + N-Ribosylnicotinamide | cytosol_0 | 3.1.3.5 | ACZ81_RS19360 | -
L aspartate oxygen oxidoreductase | O2 + L-Aspartate => H2O2 + H+ + Iminoaspartate | cytosol_0 | 1.4.3.16 | ACZ81_RS13140 | -
glycerone phosphate iminosuccinate alkyltransferase cyclizing | Glycerone-phosphate + Iminoaspartate => 2 H2O + Phosphate + Quinolinate | cytosol_0 | 2.5.1.72 | ACZ81_RS06460 | -
Nicotinate nucleotide pyrophosphate phosphoribosyltransferase carboxylating | H+ + PRPP + Quinolinate => CO2 + PPi + Nicotinate ribonucleotide | cytosol_0 | 2.4.2.19 | ACZ81_RS14680 | -
Nicotinate D-ribonucleotide phosphohydrolase | H2O + Nicotinate ribonucleotide => Phosphate + Nicotinate D-ribonucleoside | cytosol_0 | 3.1.3.5 | ACZ81_RS19360 | -
ATP:nicotinamide-nucleotide adenylyltransferase | ATP + Nicotinate ribonucleotide <=> PPi + Deamido-NAD | cytosol_0 | 2.7.7.1, 2.7.7.18 | ACZ81_RS09325 | -
deamido NAD plus ammonia ligase AMP forming | ATP + NH3 + Deamido-NAD => NAD + PPi + AMP + 2 H+ | cytosol_0 | 6.3.1.5, 6.3.5.1 | ACZ81_RS13180 | -

Genes: ACZ81_RS16255, ACZ81_RS06990, ACZ81_RS06460, ACZ81_RS19360, ACZ81_RS14680, ACZ81_RS09325, ACZ81_RS18345, ACZ81_RS13140, ACZ81_RS13180